AGORA2 Enterococcus faecalis B653, a genome-scale metabolic model of Enterococcus faecalis B653: subsystems with one or two reactions

1. 4-oxalocrotonate tautomerase, EC 5.3.2.6
   2-Hydroxymuconate <=> 4-Oxalocrotonate  (cytosol)
   Genes: WOQ_RS14265
2. 4-carboxymuconolactone decarboxylase, EC 4.1.1.44
   2-Carboxy-2,5-dihydro-5-oxofuran-2-acetate + H+ => 5-Oxo-4,5-dihydrofuran-2-acetate + CO2  (cytosol)
   Genes: WOQ_RS14930
Subsystem: Benzoate degradation

1. 4-Nitrophenyl phosphate phosphohydrolase, EC 3.1.3.1, 3.1.3.2, 3.1.3.41
   4-nitrophenyl phosphate(2-) + H2O => H+ + phosphate + 4-Hydroxynitrobenzene, p-Nitrophenol  (cytosol)
   Genes: WOQ_RS15065
Subsystem: Aminobenzoate degradation

1. L-ascorbate 6-phosphate lactonase, EC 3.1.1.-
   L-ascorbate-6-phosphate + H2O => 3-keto-L-gulonate-6-phosphate + H+  (cytosol)
   Genes: WOQ_RS07540
Subsystem: Ascorbate and aldarate metabolism

1. biotin-carboxyl-carrier-protein:carbon-dioxide ligase (ADP-forming)
   Holocarboxylase (biotin covalent bound to Lys residue of apoC) + ATP + Bicarbonate => ADP + Carboxybiotin-carboxyl-carrier protein + H+ + phosphate  (cytosol)
   Genes: WOQ_RS14360 and WOQ_RS14350 and WOQ_RS16180 and unknown gene
Subsystem: Biotin metabolism

1. Glucose-1-Phosphate Thymidylyltransferase, EC 2.7.7.24
   dTTP + D-Glucose 1-phosphate + H+ => dTDP-glucose(2-) + Diphosphate  (cytosol)
   Genes: WOQ_RS11615
2. DTDPglucose 4, 6-Dehydratase, EC 4.2.1.46
   dTDP-glucose(2-) => dTDP-4-dehydro-6-deoxy-alpha-D-glucose(2-) + H2O  (cytosol)
   Genes: WOQ_RS11605 or WOQ_RS11525
Subsystem: Nucleotide sugar metabolism

1. glutamyl-tRNA reductase, EC 1.2.1.70
   L-Glutamyl-tRNA(Glu) + H+ + NADPH => L-Glutamate 1-semialdehyde + NADP+ + tRNA (Glu)  (cytosol)
2. Glutamyl-tRNA synthetase, EC 6.1.1.17
   ATP + L-glutamate + tRNA (Glu) => AMP + L-Glutamyl-tRNA(Glu) + Diphosphate  (cytosol)
   Genes: WOQ_RS03515
Subsystem: tRNA Charging

1. GTP Cyclohydrolase I, EC 3.5.4.16
   GTP + H2O => 7,8-dihydroneopterin 3-triphosphate(4-) + Formate + H+  (cytosol)
   Genes: 1169309.3.2592_1.peg
Subsystem: Tetrahydrobiopterin metabolism

1. Carboxylic Acid Dissociation, EC 4.2.1.1
   CO2 + H2O <=> H+ + Bicarbonate  (cytosol)
Subsystem: Miscellaneous

1. Cystathionine Gamma-Lyase, EC 4.4.1.1
   H2O + selenomethionine <=> 2-Oxobutanoate + Methaneselenol + Ammonium  (cytosol)
   Genes: 1169309.3.258.peg
2. Selenophosphate Synthase, EC 2.7.9.3
   ATP + H2O + Selenide => AMP + phosphate + Selenophosphate  (cytosol)
   Genes: WOQ_RS12680
Subsystem: Selenoamino acid metabolism

1. isochorismatase, EC 3.3.2.1
   H2O + Isochorismate => 2,3-Dihydro-2,3-dihydroxybenzoate + Pyruvate  (cytosol)
   Genes: WOQ_RS15530
Subsystem: Biosynthesis of siderophore group nonribosomal peptides

1. Imidazole Acetaldeyde Dehydrogenase, EC 1.2.1.3
   H2O + imidazole-4-acetaldehyde + NAD+ => 2 H+ + imidazol-4-ylacetate + NADH  (cytosol)
   Genes: WOQ_RS16845
Subsystem: Histidine metabolism

1. Oxaloacetate Decarboxylase, EC 1.1.1.38, 1.1.1.40, 4.1.1.-, 4.1.1.3
   H+ + Oxaloacetate => CO2 + Pyruvate  (cytosol)
   Genes: WOQ_RS03235 or WOQ_RS03275 or WOQ_RS03270 or WOQ_RS03230
2. ATP:(R)-Glycerate 3-Phosphotransferase Ec:2.7.1.31
   ATP + D-glycerate => 3-Phospho-D-glycerate + ADP + H+  (cytosol)
   Genes: WOQ_RS05770 or WOQ_RS13040
Subsystem: Unassigned

1. Inorganic Diphosphatase, EC 3.6.1.1
   H2O + Diphosphate => H+ + 2 phosphate  (cytosol)
   Genes: WOQ_RS09610
Subsystem: Oxidative phosphorylation

1. RE1944, EC 2.3.1.65
   ATP + Lipoate <=> lipoyl-AMP(1-) + Diphosphate  (cytosol)
   Genes: WOQ_RS13710 or WOQ_RS05140
Subsystem: Lipoate metabolism

1. dTDP-4-dehydrorhamnose reductase, reversible, EC 1.1.1.133
   dTDP-4-dehydro-6-deoxy-L-mannose(2-) + H+ + NADPH <=> dTDP-L-rhamnose + NADP+  (cytosol)
   Genes: WOQ_RS11600
Subsystem: Lipopolysaccharide biosynthesis

1. Peptide-methionine thioredoxin-disulfide S-oxidoreductase
   H2O + Peptide-L-methionine + Oxidized thioredoxin <=> Peptide-L-methionine (R)-S-oxide + Reduced thioredoxin  (cytosol)
   Genes: WOQ_RS15835
Subsystem: Others

1. Thioredoxin reductase (EC 1.8.1.9)
   H+ + NADPH + Oxidized thioredoxin <=> NADP+ + Reduced thioredoxin  (cytosol)
   Genes: WOQ_RS14475 or WOQ_RS08580
Subsystem: Sulfur metabolism